Amino sugar and nucleotide sugar metabolism in Niastella koreensis (strain DSM 17620 / KACC 11465 / GR20-10)
Subsystem of Path2Models BMID000000140932, a genome-scale metabolic model of Niastella koreensis (strain DSM 17620 / KACC 11465 / GR20-10). It holds 45 reactions and 70 genes.
The model assigns no subsystems; reactions are grouped by the KEGG pathway of their KEGG reaction, so a group may be only a fragment of its pathway. Arrows are two-way because the pipeline did not curate directions.

1. GDP-L-fucose:NADP+ 4-oxidoreductase (3,5-epimerizing) (MNXR2597_i), EC 1.1.1.271
   H(+) + GDP-4-dehydro-6-deoxy-alpha-D-mannose(2-) + NADPH ⇌ GDP-beta-L-fucose(2-) + NADP(+)  (intracellular)
   Genes: Niako_6784 or MetaCyc_GHC3_6862_MONOMER
   KEGG R05692

2. UDP-N-acetylmuramate:NADP+ oxidoreductase (MNXR55988_i), EC 1.1.1.158
   H(+) + UDP-N-acetyl-3-O-(1-carboxylatovinyl)-alpha-D-glucosamine + NADPH ⇌ NADP(+) + UDP-N-acetyl-alpha-D-muramate  (intracellular)
   Genes: Niako_2923 or MetaCyc_GHC3_2955_MONOMER
   KEGG R03192

3. UDP-N-acetylmuramate:NADP+ oxidoreductase (MNXR56251_i), EC 1.1.1.158
   H(+) + NADH(2-) + UDP-N-acetyl-3-O-(1-carboxylatovinyl)-alpha-D-glucosamine ⇌ UDP-N-acetyl-alpha-D-muramate + NAD(+)  (intracellular)
   Genes: Niako_2923
   KEGG R03191

4. UDP-glucose:NAD+ 6-oxidoreductase (MNXR24865_i), EC 1.1.1.22
   H2O + UDP-D-glucose(2-) + 2 NAD(+) ⇌ 3 H(+) + 2 NADH(2-) + UDP-alpha-D-glucuronate(3-)  (intracellular)
   Genes: Niako_5027 or MetaCyc_GHC3_5078_MONOMER
   KEGG R00286

5. GDP-D-mannose:NAD+ 6-oxidoreductase (MNXR6837_i), EC 1.1.1.132
   H2O + 2 NAD(+) + GDP-alpha-D-mannose ⇌ 3 H(+) + 2 NADH(2-) + GDP-D-mannuronate  (intracellular)
   Genes: Niako_7100
   KEGG R00880

6. R06894 (MNXR60312_i), EC 1.1.1.-
   H2O + 2 NAD(+) + UDP-N-acetyl-alpha-D-galactosamine ⇌ 2 H(+) + H(+) + 2 NADH(2-) + UDP-N-2-acetamido-2-deoxy-alpha-D-glucuronate  (intracellular)
   Genes: Niako_5359
   KEGG R06894

7. UDP-glucuronate 4-epimerase (MNXR5459_i), EC 5.1.3.6
   UDP-alpha-D-galacturonate ⇌ UDP-alpha-D-glucuronate(3-)  (intracellular)
   Genes: Niako_7109 or MetaCyc_GHC3_7188_MONOMER
   KEGG R01385

8. UDP-D-glucuronate carboxy-lyase (UDP-D-xylose-forming) (MNXR5232_i), EC 4.1.1.35
   H(+) + UDP-alpha-D-glucuronate(3-) ⇌ CO(2) + UDP-alpha-D-xylose  (intracellular)
   Genes: MetaCyc_GHC3_5077_MONOMER
   KEGG R01384

9. UDP-glucuronate 5'-epimerase (MNXR6500_i), EC 5.1.3.12
   UDP-alpha-D-glucuronate(3-) ⇌ UDP-L-iduronate(3-)  (intracellular)
   Genes: MetaCyc_GHC3_2373_MONOMER
   KEGG R01387

10. GDP-mannose 4,6-hydro-lyase (GDP-4-dehydro-6-deoxy-D-mannose-forming) (MNXR2783_i), EC 4.2.1.47
   H2O + GDP-4-dehydro-6-deoxy-alpha-D-mannose(2-) ⇌ GDP-alpha-D-mannose  (intracellular)
   Genes: Niako_0082 or Niako_6778 or Niako_6783 or MetaCyc_GHC3_84_MONOMER or MetaCyc_GHC3_6856_MONOMER or MetaCyc_GHC3_6861_MONOMER
   KEGG R00888

11. GDP:D-mannose-1-phosphate guanylyltransferase (MNXR55693_i), EC 2.7.7.22
   H(+) + GDP-alpha-D-mannose + phosphate ⇌ H(+) + GDP(2-) + alpha-D-mannose 1-phosphate(2-)  (intracellular)
   Genes: MetaCyc_GHC3_80_MONOMER or MetaCyc_GHC3_6480_MONOMER
   KEGG R00883

12. D-mannose 6-phosphate 1,6-phosphomutase (MNXR4351_i), EC 5.4.2.8
   alpha-D-mannose 1-phosphate(2-) ⇌ D-mannopyranose 6-phosphate(2-)  (intracellular)
   Genes: Niako_4442 or MetaCyc_GHC3_2227_MONOMER
   KEGG R01818

13. D-mannose-6-phosphate aldose-ketose-isomerase (MNXR35641_i), EC 5.3.1.8
   beta-D-fructofuranose 6-phosphate(2-) ⇌ D-mannopyranose 6-phosphate(2-)  (intracellular)
   Genes: Niako_0419 or MetaCyc_GHC3_423_MONOMER
   KEGG R00772, R01819

14. GTP:alpha-D-mannose-1-phosphate guanylyltransferase (MNXR3412_i), EC 2.7.7.13
   H(+) + GTP + alpha-D-mannose 1-phosphate(2-) ⇌ diphosphate(3-) + GDP-alpha-D-mannose  (intracellular)
   Genes: MetaCyc_GHC3_80_MONOMER or MetaCyc_GHC3_6480_MONOMER
   KEGG R00885

15. ATP:alpha-D-glucose-1-phosphate adenylyltransferase (MNXR33815_i), EC 2.7.7.27
   H(+) + ATP + alpha-D-glucose 1-phosphate(2-) ⇌ diphosphate(3-) + ADP-D-glucose  (intracellular)
   Genes: Niako_2149 or MetaCyc_GHC3_2171_MONOMER
   KEGG R00948

16. UTP:alpha-D-glucose-1-phosphate uridylyltransferase (MNXR37123_i), EC 2.7.7.9
   H(+) + diphosphate(3-) + UDP-D-glucose(2-) ⇌ H(+) + UTP (3-) + alpha-D-glucose 1-phosphate(2-)  (intracellular)
   Genes: MetaCyc_GHC3_7438_MONOMER
   KEGG R00289

17. alpha-D-Glucose 1-phosphate 1,6-phosphomutase (MNXR34277_i), EC 5.4.2.10, 5.4.2.2, 5.4.2.5, 5.4.2.6, 5.4.2.8
   alpha-D-glucose 6-phosphate(2-) ⇌ alpha-D-glucose 1-phosphate(2-)  (intracellular)
   Genes: MetaCyc_GHC3_2227_MONOMER
   KEGG R00959

18. UDP-glucose:alpha-D-galactose-1-phosphate uridylyltransferase (MNXR56013_i), EC 2.7.7.12
   alpha-D-galactose 1-phosphate(2-) + UDP-D-glucose(2-) ⇌ alpha-D-glucose 1-phosphate(2-) + UDP-alpha-D-galactose  (intracellular)
   KEGG R00955

19. UDP-glucose 4-epimerase (MNXR55998_i), EC 5.1.3.2
   UDP-D-glucose(2-) ⇌ UDP-alpha-D-galactose  (intracellular)
   Genes: Niako_6773 or Niako_6884 or MetaCyc_GHC3_5416_MONOMER or MetaCyc_GHC3_6963_MONOMER
   KEGG R00291

20. UTP:N-acetyl-alpha-D-glucosamine-1-phosphate uridylyltransferase (MNXR5200_i), EC 2.7.7.23
   H(+) + diphosphate(3-) + UDP-N-acetyl-alpha-D-glucosamine(2-) ⇌ H(+) + UTP (3-) + N-acetyl-alpha-D-glucosamine 1-phosphate(2-)  (intracellular)
   KEGG R00416

21. Acetyl-CoA:D-glucosamine-1-phosphate N-acetyltransferase (MNXR2417_i), EC 2.3.1.157
   H(+) + CoA + N-acetyl-alpha-D-glucosamine 1-phosphate(2-) ⇌ acetyl-CoA(4-) + alpha-D-glucosamine 1-phosphate(1-)  (intracellular)
   KEGG R05332

22. acetyl-CoA:UDP-2-acetamido-3-amino-2,3-dideoxy-alpha-D-glucuronate 3-N-acetyltransferase (MNXR57324_i), EC 2.3.1.201, 2.3.1.-
   H(+) + CoA + UDP-2,3-diacetamido-2,3-dideoxy-alpha-D-glucuronate ⇌ acetyl-CoA(4-) + UDP-2-acetamido-3-amino-2,3-dideoxy-alpha-D-glucuronate  (intracellular)
   Genes: Niako_6747
   KEGG R10100

23. acetyl-CoA:D-glucosamine-6-phosphate N-acetyltransferase (MNXR375_i), EC 2.3.1.4
   H(+) + CoA + N-acetyl-D-glucosamine 6-phosphate ⇌ acetyl-CoA(4-) + 2-ammonio-2-deoxy-D-glucopyranose 6-phosphate(1-)  (intracellular)
   Genes: Niako_6322
   KEGG R02058

24. L-glutamine:D-fructose-6-phosphate isomerase (deaminating) (MNXR37162_i), EC 2.6.1.16
   L-glutamine zwitterion + beta-D-fructofuranose 6-phosphate(2-) ⇌ 2-ammonio-2-deoxy-D-glucopyranose 6-phosphate(1-) + L-glutamate  (intracellular)
   Genes: Niako_0332 or Niako_2054 or Niako_3960 or MetaCyc_GHC3_336_MONOMER
   KEGG R00768

25. D-glucosamine-6-phosphate aminohydrolase (ketol isomerizing) (MNXR37125_i), EC 3.5.99.6
   H2O + 2-ammonio-2-deoxy-D-glucopyranose 6-phosphate(1-) ⇌ NH4(+) + beta-D-fructofuranose 6-phosphate(2-)  (intracellular)
   Genes: Niako_3960 or Niako_2054 or Niako_0332 or MetaCyc_GHC3_3996_MONOMER
   KEGG R00765

26. alpha-D-Glucose 6-phosphate ketol-isomerase (MNXR35757_i), EC 5.3.1.9
   beta-D-fructofuranose 6-phosphate(2-) ⇌ alpha-D-glucose 6-phosphate(2-)  (intracellular)
   Genes: Niako_1152 or MetaCyc_GHC3_1168_MONOMER
   KEGG R02740

27. ATP:alpha-D-glucose 6-phosphotransferase (MNXR14890_i), EC 2.7.1.1, 2.7.1.2
   H(+) + alpha-D-glucose 6-phosphate(2-) + ADP ⇌ ATP + alpha-D-glucose  (intracellular)
   Genes: Niako_0534 or Niako_2071 or Niako_2152
   KEGG R01786

28. Polyphosphate:D-glucose 6-phosphotransferase (MNXR14977_i), EC 2.7.1.63
   an oligophosphate + alpha-D-glucose ⇌ an oligophosphate + alpha-D-glucose 6-phosphate(2-)  (intracellular)
   Genes: Niako_0534 or Niako_2071 or Niako_2152
   KEGG R02189

29. N-Acetyl-D-glucosamine-6-phosphate amidohydrolase (MNXR542_i), EC 3.5.1.25
   H2O + N-acetyl-D-glucosamine 6-phosphate ⇌ acetate + 2-ammonio-2-deoxy-D-glucopyranose 6-phosphate(1-)  (intracellular)
   Genes: Niako_6322 or MetaCyc_GHC3_6388_MONOMER
   KEGG R02059

30. D-Glucosamine 1-phosphate 1,6-phosphomutase (MNXR4183_i), EC 5.4.2.10, 5.4.2.2
   alpha-D-glucosamine 1-phosphate(1-) ⇌ 2-ammonio-2-deoxy-D-glucopyranose 6-phosphate(1-)  (intracellular)
   Genes: MetaCyc_GHC3_4480_MONOMER
   KEGG R02060

31. ATP:D-galactose 1-phosphotransferase (MNXR32659_i), EC 2.7.1.6
   H(+) + alpha-D-galactose 1-phosphate(2-) + ADP ⇌ ATP + D-galactopyranose  (intracellular)
   Genes: Niako_6685
   KEGG R01092

32. UDP-N-acetyl-D-glucosamine 2-epimerase (MNXR55977_i), EC 3.2.1.-, 3.2.1.183, 5.1.3.14
   H2O + UDP-N-acetyl-alpha-D-glucosamine(2-) ⇌ H(+) + UDP + N-acetyl-alpha-D-mannosamine  (intracellular)
   Genes: Niako_6769 or MetaCyc_GHC3_6847_MONOMER
   KEGG R00414

33. D-Mannitol:NAD+ 2-oxidoreductase (MNXR54950_i), EC 5.-.-.-, 5.1.3.8
   N-acetyl-alpha-D-mannosamine ⇌ N-acetyl-D-glucosamine  (intracellular)
   Genes: Niako_5240
   KEGG R01207

34. chitobiose N-acetylglucosaminohydrolase (MNXR5635_i), EC 3.2.1.52
   N,N'-diacetylchitobiose + H2O ⇌ 2 N-acetyl-D-glucosamine  (intracellular)
   Genes: Niako_3959 or Niako_4373 or Niako_7263 or MetaCyc_GHC3_3995_MONOMER or MetaCyc_GHC3_4411_MONOMER or MetaCyc_GHC3_6712_MONOMER or MetaCyc_GHC3_7342_MONOMER
   KEGG R00022, R06141

35. D-Mannitol:NAD+ 2-oxidoreductase (MNXR35573_i), EC 3.2.1.14
   H2O + chitin ⇌ N-acetyl-D-glucosamine + chitin  (intracellular)
   Genes: Niako_0775 or Niako_4478
   KEGG R01206, R06081

36. [1,4-(N-Acetyl-beta-D-glucosaminyl)]n glycanohydrolase (MNXR35709_i), EC 3.2.1.14
   H2O + chitin ⇌ N-acetyl-D-glucosaminide + chitin  (intracellular)
   Genes: Niako_0775 or Niako_4478
   KEGG R02334, R06082

37. D-Mannitol:NAD+ 2-oxidoreductase (MNXR54958_i), EC 4.1.3.3
   pyruvate + N-acetyl-alpha-D-mannosamine ⇌ N-acetylneuraminate  (intracellular)
   Genes: Niako_0564
   KEGG R01811

38. ATP:N-acyl-D-mannosamine 6-phosphotransferase (MNXR55039_i), EC 2.7.1.59, 2.7.1.60
   H(+) + N-acetyl-D-mannosamine-6-phosphate + ADP ⇌ ATP + N-acetyl-alpha-D-mannosamine  (intracellular)
   Genes: MetaCyc_GHC3_2174_MONOMER
   KEGG R02705

39. UDP-N-acetyl-D-glucosamine 2-epimerase (MNXR55976_i), EC 5.1.3.14
   UDP-N-acetyl-alpha-D-glucosamine(2-) ⇌ UDP-N-acetyl-alpha-D-mannosamine  (intracellular)
   Genes: Niako_6769 or MetaCyc_GHC3_6847_MONOMER
   KEGG R00420

40. UDP-N-acetyl-D-glucosamine 4-epimerase (MNXR55978_i), EC 5.1.3.2, 5.1.3.7
   UDP-N-acetyl-alpha-D-glucosamine(2-) ⇌ UDP-N-acetyl-alpha-D-galactosamine  (intracellular)
   Genes: Niako_5358
   KEGG R00418

41. Phosphoenolpyruvate:UDP-N-acetyl-D-glucosamine 1-carboxyvinyl-transferase (MNXR55980_i), EC 2.5.1.7
   UDP-N-acetyl-alpha-D-glucosamine(2-) + phosphoenolpyruvate ⇌ UDP-N-acetyl-3-O-(1-carboxylatovinyl)-alpha-D-glucosamine + phosphate  (intracellular)
   Genes: Niako_6583 or MetaCyc_GHC3_6653_MONOMER
   KEGG R00660

42. N-acetylmuramate 6-phosphate hydro-lyase (N-acetyl-D-glucosamine 6-phosphate forming) (MNXR393_i), EC 4.2.1.126
   (R)-lactate + N-acetyl-D-glucosamine 6-phosphate ⇌ N-acetyl-beta-muramate 6-phosphate + H2O  (intracellular)
   Genes: Niako_4514 or MetaCyc_GHC3_4552_MONOMER
   KEGG R08555

43. N-Acetyl-D-glucosamine 6-phosphate 2-epimerase (MNXR55038_i), EC 5.1.3.9
   N-acetyl-D-glucosamine 6-phosphate ⇌ N-acetyl-D-mannosamine-6-phosphate  (intracellular)
   KEGG R02087

44. D-xylose xylohydrolase (MNXR14817_i), EC 3.2.1.37
   H2O + 1,4-beta-D-Xylan ⇌ D-xylose + 1,4-beta-D-Xylan  (intracellular)
   Genes: Niako_2372 or Niako_2652 or Niako_3644
   KEGG R01433, R06203

45. alpha-L-arabinan arabinofuranohydrolase (MNXR14886_i), EC 3.2.1.55
   H2O + Arabinan ⇌ L-arabinopyranose + Arabinan  (intracellular)
   Genes: Niako_0709 or Niako_2439 or Niako_2652
   KEGG R01762

Genes: Niako_1152, MetaCyc_GHC3_1168_MONOMER, Niako_0534, Niako_2071, Niako_2152, Niako_5027, MetaCyc_GHC3_5078_MONOMER, Niako_0419, MetaCyc_GHC3_423_MONOMER, Niako_4442, MetaCyc_GHC3_2227_MONOMER, Niako_6784, MetaCyc_GHC3_6862_MONOMER, Niako_0082, Niako_6778, Niako_6783, MetaCyc_GHC3_84_MONOMER, MetaCyc_GHC3_6856_MONOMER, MetaCyc_GHC3_6861_MONOMER, Niako_7100, Niako_6773, Niako_6884, MetaCyc_GHC3_5416_MONOMER, MetaCyc_GHC3_6963_MONOMER, Niako_6685, Niako_0332, Niako_2054, Niako_3960, MetaCyc_GHC3_336_MONOMER, Niako_2372, Niako_2652, Niako_3644, Niako_7109, MetaCyc_GHC3_7188_MONOMER, Niako_2149, MetaCyc_GHC3_2171_MONOMER, Niako_6769, MetaCyc_GHC3_6847_MONOMER, MetaCyc_GHC3_3996_MONOMER, Niako_6322, MetaCyc_GHC3_6388_MONOMER, Niako_5358, Niako_6583, MetaCyc_GHC3_6653_MONOMER, Niako_2923, MetaCyc_GHC3_2955_MONOMER, Niako_4514, MetaCyc_GHC3_4552_MONOMER, Niako_5240, Niako_3959, Niako_4373, Niako_7263, MetaCyc_GHC3_3995_MONOMER, MetaCyc_GHC3_4411_MONOMER, MetaCyc_GHC3_6712_MONOMER, MetaCyc_GHC3_7342_MONOMER, Niako_0775, Niako_4478, Niako_0564, Niako_5359, Niako_0709, Niako_2439, Niako_6747, MetaCyc_GHC3_2174_MONOMER, MetaCyc_GHC3_7438_MONOMER, MetaCyc_GHC3_80_MONOMER, MetaCyc_GHC3_6480_MONOMER, MetaCyc_GHC3_5077_MONOMER, MetaCyc_GHC3_2373_MONOMER, MetaCyc_GHC3_4480_MONOMER